Glycolysis/gluconeogenesis in Megamonas funiformis YIT 11815
Subsystem of AGORA 1.03 Megamonas funiformis YIT 11815, a genome-scale metabolic model of Megamonas funiformis YIT 11815. It holds 29 reactions and 36 genes.

reaction | equation | compartment | EC | gene rule | PMID
6-phospho-beta-glucosidase | H2O + Salicin 6-phosphate → 2-(Hydroxymethyl)phenol + D-Glucose 6-phosphate | cytosol | 3.2.1.86 | g.27486.CDS.1111 | -
alpha-D-Glucose 6-phosphate ketol-isomerase | D-Glucose 6-phosphate ⇌ beta-D-glucose 6-phosphate | cytosol | 5.1.3.15, 5.3.1.9 | g.27486.CDS.2388 | -
beta-D-Glucose 6-phosphate ketol-isomerase | beta-D-glucose 6-phosphate ⇌ D-Fructose 6-phosphate | cytosol | 5.3.1.9 | g.27486.CDS.2388 | -
Phosphofructokinase | ATP + D-Fructose 6-phosphate → ADP + D-Fructose 1,6-bisphosphate + H+ | cytosol | 2.7.1.11 | 742816.3.peg.1396 or 742816.3.peg.1721 | -
Fructose-Bisphosphate Aldolase | D-Fructose 1,6-bisphosphate ⇌ Dihydroxyacetone phosphate + Glyceraldehyde 3-phosphate | cytosol | 4.1.2.13 | 742816.3.peg.1204 or 742816.3.peg.1321 or 742816.3.peg.1675 or 742816.3.peg.875 | -
Triose-Phosphate Isomerase | Dihydroxyacetone phosphate ⇌ Glyceraldehyde 3-phosphate | cytosol | 5.3.1.1 | 742816.3.peg.671 | -
Glyceraldehyde-3-Phosphate Dehydrogenase | Glyceraldehyde 3-phosphate + NAD+ + phosphate ⇌ 3-Phospho-D-glyceroyl phosphate + H+ + NADH | cytosol | 1.2.1.12, 1.2.1.59 | 742816.3.peg.673 | -
Acylphosphatase | 3-Phospho-D-glyceroyl phosphate + H2O → 3-Phospho-D-glycerate + H+ + phosphate | cytosol | 3.6.1.7 | g.27486.CDS.247 | -
Phosphoglycerate Kinase | 3-Phospho-D-glycerate + ATP ⇌ 3-Phospho-D-glyceroyl phosphate + ADP | cytosol | 2.7.2.3 | 742816.3.peg.672 | -
Diphosphoglyceromutase | 3-Phospho-D-glyceroyl phosphate ⇌ 2,3-bisphosphonato-D-glycerate(5-) + H+ | cytosol | 5.4.2.4 | g.27486.CDS.2325 or g.27486.CDS.1272 | -
Phosphoglycerate Mutase | D-Glycerate 2-phosphate ⇌ 3-Phospho-D-glycerate | cytosol | 5.4.2.1, 5.4.2.11, 5.4.2.12 | 742816.3.peg.1529 or 742816.3.peg.670 | -
Fructose-Bisphosphatase | D-Fructose 1,6-bisphosphate + H2O → D-Fructose 6-phosphate + phosphate | cytosol | 3.1.3.11 | 742816.3.peg.1608 | -
Glucose-6-Phosphate Isomerase | D-Glucose 6-phosphate ⇌ D-Fructose 6-phosphate | cytosol | 5.3.1.9 | 742816.3.peg.2045 | -
Phosphoglucomutase | D-Glucose 1-phosphate ⇌ D-Glucose 6-phosphate | cytosol | 5.4.2.2, 5.4.2.5, 5.4.2.8 | - | -
Salicin 6 phosphate glucohydrolase | H2O + Salicin 6-phosphate → 2-(Hydroxymethyl)phenol + beta-D-glucose 6-phosphate | cytosol | - | g.27486.CDS.1111 or g.27486.CDS.1111 | -
Arbutin 6-phosphate glucohydrolase | Arbutin 6-phosphate + H2O → D-Glucose 6-phosphate + Hydroquinone | cytosol | 3.2.1.86 | g.27486.CDS.1111 | -
Arbutin 6-phosphate glucohydrolase | Arbutin 6-phosphate + H2O → beta-D-glucose 6-phosphate + Hydroquinone | cytosol | - | g.27486.CDS.1111 or g.27486.CDS.1111 | -
alcohol dehydrogenase (ethanol) | ethanol + NAD+ ⇌ acetaldehyde + H+ + NADH | cytosol | 1.1.1.1, 1.1.1.71 | (g.27486.CDS.2099 or g.27486.CDS.1540) or (g.27486.CDS.2099 or g.27486.CDS.1540) | -
6-phospho-beta-glucosidase | 6-Phospho-beta-D-glucosyl-(1,4)-D-glucose + H2O → D-Glucose 6-phosphate + D-glucose | cytosol | - | g.27486.CDS.1111 or g.27486.CDS.1111 | -
aldose 1-epimerase (glucose), reversible | beta D-glucose ⇌ D-glucose | cytosol | - | g.27486.CDS.2101 | -
Hexokinase (D-Glucose:ATP) | ATP + D-glucose → ADP + D-Glucose 6-phosphate + H+ | cytosol | 2.7.1.1, 2.7.1.2 | 742816.3.peg.1795 | -
Enolase | D-Glycerate 2-phosphate ⇌ H2O + Phosphoenolpyruvate | cytosol | 4.2.1.11 | 742816.3.peg.666 | -
Pyruvate Kinase | ADP + H+ + Phosphoenolpyruvate → ATP + pyruvate | cytosol | 2.7.1.40 | g.27486.CDS.377 | -
L-Lactate Dehydrogenase | (S)-lactate + NAD+ ⇌ H+ + NADH + pyruvate | cytosol | 1.1.1.27 | (g.27486.CDS.1321 or g.27486.CDS.2340 or g.27486.CDS.2396) or (g.27486.CDS.1321 or g.27486.CDS.2396 or g.27486.CDS.2340) | -
fructose-1-phosphate kinase | ATP + D-Fructose 1-phosphate → ADP + D-Fructose 1,6-bisphosphate + H+ | cytosol | 2.7.1.56 | 742816.3.peg.1635 | -
glucose-1-phosphate adenylyltransferase | ATP + D-Glucose 1-phosphate + H+ → ADP alpha-D-glucoside(2-) + Diphosphate | cytosol | 2.7.7.27 | g.27486.CDS.2030 and g.27486.CDS.2296 | -
pyruvate dehydrogenase (dihydrolipoamide dehydrogenase) | dihydrolipoamide + NAD+ → H+ + lipoamide + NADH | cytosol | - | g.27486.CDS.2180 | -
Phosphoenolpyruvate Carboxykinase (GTP) | GTP + Oxaloacetate → CO2 + GDP + Phosphoenolpyruvate | cytosol | - | g.27486.CDS.942 | -
Phosphofructokinase | ATP + D-Tagatose 6-phosphate → ADP + H+ + D-Tagatose 1,6-biphosphate | cytosol | 2.7.1.11, 2.7.1.144, 2.7.1.56 | (g.27486.CDS.1854 and unknown gene) or (g.27486.CDS.1244 or g.27486.CDS.947) or g.27486.CDS.1422 | -